Cardiolipin Biosynthesis CL(i-12:0/i-16:0/i-13:0/i-22:0) (SMP0052496, PW053404)

Organism: Homo sapiens
Category: Disease

Description:
Cardiolipin (CL) is an important component of the inner mitochondrial membrane where it constitutes about 20% of the total lipid composition. It is essential for the optimal function of numerous enzymes that are involved in mitochondrial energy metabolism. (Wikipedia) Cardiolipin biosynthesis occurs mainly in the mitochondria, but there also exists an alternative synthesis route for CDP-diacylglycerol that takes place in the endoplasmic reticulum. This second route may supplement this pathway. All membrane-localized enzymes are coloured dark green in the image. First, dihydroxyacetone phosphate (or glycerone phosphate) from glycolysis is used by the cytosolic enzyme glycerol-3-phosphate dehydrogenase [NAD(+)] to synthesize sn-glycerol 3-phosphate. Second, the mitochondrial outer membrane enzyme glycerol-3-phosphate acyltransferase esterifies an acyl-group to the sn-1 position of sn-glycerol 3-phosphate to form 1-acyl-sn-glycerol 3-phosphate (lysophosphatidic acid or LPA). Third, the enzyme 1-acyl-sn-glycerol-3-phosphate acyltransferase converts LPA into phosphatidic acid (PA or 1,2-diacyl-sn-glycerol 3-phosphate) by esterifying an acyl-group to the sn-2 position of the glycerol backbone. PA is then transferred to the inner mitochondrial membrane to continue cardiolipin synthesis. Fourth, magnesium-dependent phosphatidate cytidylyltransferase catalyzes the conversion of PA into CDP-diacylglycerol. Fifth, CDP-diacylglycerol--glycerol-3-phosphate 3-phosphatidyltransferase synthesizes phosphatidylglycerophosphate (PGP). Sixth, phosphatidylglycerophosphatase and protein-tyrosine phosphatase dephosphorylates PGP to form phosphatidylglycerol (PG). Last, cardiolipin synthase catalyzes the synthesis of cardiolipin by transferring a phosphatidyl group from a second CDP-diacylglycerol to PG. It requires a divalent metal cation cofactor. Newly synthesized cardiolipins undergo remodeling, a process carried out by the enzyme tafazzin. A mutated tafazzin gene disrupts this post-synthetic remodeling and causes Barth syndrome (BTHS), an X-linked human disease (PMID: 16973164). BTHS patients seem to lack acyl specificity and consequently, many potential cardiolipin species can exist (PMID: 16226238).

Steps:
1. NADH + Dihydroxyacetone phosphate + Hydrogen Ion => NAD + Glycerol 3-phosphate; enzyme: Glycerol-3-phosphate dehydrogenase [NAD(+)], cytoplasmic (GPD1)
2. Isododecanoyl-CoA + Glycerol 3-phosphate => Coenzyme A + LPA(i-12:0/0:0); enzyme: Glycerol-3-phosphate acyltransferase 1, mitochondrial (GPAM)
3. LPA(i-12:0/0:0) + Isohexadecanoyl-CoA => Coenzyme A + PA(i-12:0/i-16:0); enzyme: 1-acyl-sn-glycerol-3-phosphate acyltransferase epsilon (AGPAT5)
4. Cytidine triphosphate + PA(i-12:0/i-16:0) => CDP-DG(i-12:0/i-16:0) + Pyrophosphate; enzyme: Phosphatidate cytidylyltransferase 2 (CDS2); EC 2.7.7.41
5. CDP-DG(i-12:0/i-16:0) + Glycerol 3-phosphate => Cytidine monophosphate + PGP(i-12:0/i-16:0); enzyme: CDP-diacylglycerol--glycerol-3-phosphate 3-phosphatidyltransferase, mitochondrial (PGS1); EC 2.7.8.5
6. Water + PGP(i-12:0/i-16:0) => PG(i-12:0/i-16:0) + Phosphate; enzyme: Phosphatidylglycerophosphatase and protein-tyrosine phosphatase 1 (PTPMT1)
7. CDP-DG(i-13:0/i-22:0) + PG(i-12:0/i-16:0) => Cytidine monophosphate + CL(i-12:0/i-16:0/i-13:0/i-22:0); enzyme: Cardiolipin synthase (CRLS1)

Linked pathways:
Glycolysis via Dihydroxyacetone phosphate

Proteins:
Phosphatidate cytidylyltransferase 2 (CDS2, O95674); Cardiolipin synthase (CRLS1, Q9UJA2); CDP-diacylglycerol--glycerol-3-phosphate 3-phosphatidyltransferase, mitochondrial (PGS1, Q32NB8); Glycerol-3-phosphate acyltransferase 1, mitochondrial (GPAM, Q9HCL2); Glycerol-3-phosphate dehydrogenase [NAD(+)], cytoplasmic (GPD1, P21695); Phosphatidylglycerophosphatase and protein-tyrosine phosphatase 1 (PTPMT1, Q8WUK0); 1-acyl-sn-glycerol-3-phosphate acyltransferase epsilon (AGPAT5, Q9NUQ2)

Metabolites:
CDP-DG(i-12:0/i-16:0); CDP-DG(i-13:0/i-22:0); CL(i-12:0/i-16:0/i-13:0/i-22:0); Coenzyme A; Cytidine monophosphate; Cytidine triphosphate; Dihydroxyacetone phosphate; Glycerol 3-phosphate; Hydrogen Ion; Isododecanoyl-CoA; Isohexadecanoyl-CoA; LPA(i-12:0/0:0); NAD; NADH; PA(i-12:0/i-16:0); PG(i-12:0/i-16:0); PGP(i-12:0/i-16:0); Phosphate; Pyrophosphate; Water

References:
PMID 16678169, PMID 21173190, PMID 22409430, PMID 18238778, PMID 16460752, PMID 24549054, PMID 7772607, PMID 14702039, PMID 17974005